Brachypodium_distachyon_SEED_model (dengxiao01/model_contorl): heterolactic fermentation
Organism: Brachypodium distachyon
3 reactions and 1 gene.
The model file names no subsystems; reactions are grouped by the subsystem or pathway that their identifiers have in BiGG, VMH, KEGG or MetaCyc, so a group may be only a fragment of its pathway.

1. rxn11040, EC 1.1.1.343, 1.1.1.44
   NAD + 6-Phospho-D-gluconate => NADH + CO2 + D-Ribulose5-phosphate  (cytosol_0)
   Genes: Bradi1g50220.1

2. rxn11040, EC 1.1.1.343, 1.1.1.44
   NAD + 6-Phospho-D-gluconate => NADH + CO2 + D-Ribulose5-phosphate  (stroma_0)
   Genes: Bradi1g50220.1

3. rxn11040, EC 1.1.1.343, 1.1.1.44
   NAD + 6-Phospho-D-gluconate => NADH + CO2 + D-Ribulose5-phosphate  (mitochondria_0)
   Genes: Bradi1g50220.1